glycine synthesis in Arabidopsis thaliana
Subsystem of Arnold2014_fum2_Cold_Loopless_100220 (HAHerrmann/FluxSamplingCol0Fum2), a genome-scale metabolic model of Arabidopsis thaliana. It holds 7 reactions and 17 genes.

reaction | equation | compartment | EC | gene rule | PMID
Thr aldolase | Threonine → Acetaldehyde + Glycine | cytosol | 4.1.2.5 | THA1 [AT1G08630] | -
ACD oxidoreductase | H2O, water + NAD+ + Acetaldehyde → NADH + H+, proton + Acetate | cytosol | 1.2.1.3 | ALDH22A1 [AT3G66658] or ALDH2C4 [AT3G24503] or ALDH3F1 [AT4G36250] or ALDH3H1 [AT1G44170] or ALDH7B4 [AT1G54100] | -
Catalase | 2 Hydrogen peroxide → 2 H2O, water + O2, oxygen | chloroplast | 1.11.1.6 | 4*(CAT3 [AT1G20620] or CAT1 [AT1G20630] or CAT2 [AT4G35090]) | -
GCA oxidase | Glycolate + O2, oxygen → Glyoxylate + Hydrogen peroxide | chloroplast | 1.1.3.15 | GOX1 [AT3G14420] or GOX2 [AT3G14415] | -
Ser:GLX aminotransferase | Serine + Glyoxylate → Glycine + Hydroxypyruvate | chloroplast | 2.6.1.45 | 2*(AGT [AT2G13360] | - Closed in the default model.
GCEA dehydrogenase | H+, proton + NADH + Hydroxypyruvate → Glycerate + NAD+ | chloroplast | 1.1.1.29 | HPR [AT1G68010] | - Closed in the default model.
Glu:GLX aminotransferase | Glutamate + Glyoxylate → alpha-Ketoglutarate, 2-Oxoglutarate + Glycine | chloroplast | 2.6.1.4 | GGT1 [AT1G23310] or AOAT2 [AT1G70580] | -

Genes: THA1, ALDH22A1, ALDH2C4, ALDH3F1, ALDH3H1, ALDH7B4, GOX1, GOX2, 4*, CAT3, CAT1, CAT2, 2*, AGT, HPR, GGT1, AOAT2